Pentose and glucuronate interconversions in Saccharomyces cerevisiae
Subsystem of Saccharomyces cerevisiae (baker's yeast) SEED model (ModelSEED/ProjectNotebooks), a genome-scale metabolic model of Saccharomyces cerevisiae. It holds 5 reactions and 4 genes.
The model file names no subsystems; reactions are grouped by the subsystem or pathway that their identifiers have in BiGG, VMH, KEGG or MetaCyc, so a group may be only a fragment of its pathway.

1. L-Arabitol:NADP+ 1-oxidoreductase (rxn01291), EC 1.1.1.21
   NADPH + H+ + L-Arabinose -> NADP + L-Lyxitol  (cytosol)
   Genes: GRE3

2. UTP:alpha-D-glucose-1-phosphate uridylyltransferase (rxn00213), EC 2.7.7.9
   UTP + Glucose-1-phosphate <-> PPi + UDP-glucose  (cytosol)
   Genes: UGP1 or YHL012W

3. Xylitol:NADP+ oxidoreductase (rxn01043), EC 1.1.1.21
   NADPH + H+ + Xylose -> NADP + Xylitol  (cytosol)
   Genes: GRE3

4. Xylitol:NAD+ 2-oxidoreductase (D-xylulose-forming) (rxn01385), EC 1.1.1.9
   NAD + Xylitol -> NADH + H+ + D-Lyxulose  (cytosol)
   Genes: XYL2

5. ATP:D-xylulose 5-phosphotransferase (rxn01199), EC 2.7.1.17
   ATP + D-Lyxulose -> ADP + D-Xylulose5-phosphate  (cytosol)
   Genes: unknown gene

Genes: GRE3, UGP1, YHL012W, XYL2